Phenylpropanoid biosynthesis in Planctomyces brasiliensis (strain ATCC 49424 / DSM 5305 / JCM 21570 / NBRC 103401 / IFAM 1448)
Subsystem of Path2Models BMID000000140993, a genome-scale metabolic model of Planctomyces brasiliensis (strain ATCC 49424 / DSM 5305 / JCM 21570 / NBRC 103401 / IFAM 1448). It holds 3 reactions and 1 gene.
The model assigns no subsystems; reactions are grouped by the KEGG pathway of their KEGG reaction, so a group may be only a fragment of its pathway. Arrows are two-way because the pipeline did not curate directions.

- 4-hydroxycinnamyl alcohol <-> p-hydroxyphenyl lignin in the intracellular. Donor:hydrogen-peroxide oxidoreductase (EC 1.11.1.21, 1.11.1.7), encoded by Plabr_3904.
- coniferol <-> guaiacyl lignin in the intracellular. Donor:hydrogen-peroxide oxidoreductase (EC 1.11.1.21, 1.11.1.7), encoded by Plabr_3904.
- sinapyl alcohol <-> syringal lignin in the intracellular. Donor:hydrogen-peroxide oxidoreductase (EC 1.11.1.21, 1.11.1.7), encoded by Plabr_3904.